A KEGG organism pathway
Organism: Vibrio vulnificus MO6-24/O (Prokaryotes > Bacteria > other Gammaproteobacteria > Vibrio)
The steps and any description are KEGG's general ones. This genome's genes are matched to them by orthology.
Only part of this genome's gene assignments is listed here. (part 6 of 8)

## Further reactions
* UDP-N-acetyl-alpha-D-glucosamine <=> UDP-N-acetyl-D-mannosamine (R00420, EC 5.1.3.14). Catalysed by UDP-N-acetylglucosamine 2-epimerase (non-hydrolysing): VVMO6_02768.
* Hexadecanoic acid <=> Palmitoyl-CoA. ATP + Hexadecanoic acid + CoA <=> AMP + Palmitoyl-CoA + Diphosphate (R01280, EC 6.2.1.3). Catalysed by long-chain-fatty-acid---CoA ligase: VVMO6_00636, VVMO6_02173, VVMO6_02644.
* D-Ribose 5-phosphate <=> 5-Phospho-alpha-D-ribose 1-diphosphate. ATP + D-Ribose 5-phosphate <=> AMP + 5-Phospho-alpha-D-ribose 1-diphosphate (R01049, EC 2.7.6.1). Catalysed by ribose-phosphate pyrophosphokinase: VVMO6_02297.
* Hydrogen sulfide <=> Sulfur. Hydrogen sulfide + 2 Ferricytochrome c <=> Sulfur + 2 Ferrocytochrome c + 2 H+ (R09499, EC 1.8.2.3). Catalysed by cytochrome subunit of sulfide dehydrogenase: VVMO6_03628.
* 2-Oxoadipate <=> Glutaryl-CoA. 2-Oxoadipate + CoA + NAD+ <=> Glutaryl-CoA + CO2 + NADH + H+ (R01933, EC 1.2.1.-). Catalysed by dihydrolipoyl dehydrogenase: VVMO6_00534; 2-oxoglutarate dehydrogenase E2 component (dihydrolipoamide succinyltransferase): VVMO6_02194.
* Malonyl-[acyl-carrier protein] + Hexadecanoyl-[acp] <=> 3-Oxostearoyl-[acp]. Hexadecanoyl-[acp] + Malonyl-[acyl-carrier protein] <=> 3-Oxostearoyl-[acp] + Acyl-carrier protein + CO2 (R07762, EC 2.3.1.179, 2.3.1.41). Catalysed by 3-oxoacyl-[acyl-carrier-protein] synthase I: VVMO6_00870, VVMO6_02158; 3-oxoacyl-[acyl-carrier-protein] synthase II: VVMO6_01940, VVMO6_02161.
* 3-Oxostearoyl-[acp] <=> (3R)-3-Hydroxyoctadecanoyl-[acyl-carrier protein]. 3-Oxostearoyl-[acp] + NADPH + H+ <=> (3R)-3-Hydroxyoctadecanoyl-[acyl-carrier protein] + NADP+ (R07763, EC 1.1.1.100). Catalysed by 3-oxoacyl-[acyl-carrier protein] reductase: VVMO6_01942, VVMO6_02160, VVMO6_03953.
* (3R)-3-Hydroxyoctadecanoyl-[acyl-carrier protein] <=> (2E)-Octadecenoyl-[acp]. (3R)-3-Hydroxyoctadecanoyl-[acyl-carrier protein] <=> (2E)-Octadecenoyl-[acp] + H2O (R07764, EC 2.3.1.-, 4.2.1.-). Catalysed by 3-hydroxyacyl-[acyl-carrier-protein] dehydratase: VVMO6_00757.
* Retinol <=> Retinal. Retinol + NAD+ <=> Retinal + NADH + H+ (R02124, EC 1.1.1.1). Catalysed by S-(hydroxymethyl)glutathione dehydrogenase / alcohol dehydrogenase: VVMO6_02378.
* CoA <=> Acyl-carrier protein. CoA + Apo-[acyl-carrier protein] <=> Adenosine 3',5'-bisphosphate + Acyl-carrier protein (R01625, EC 2.7.8.7). Catalysed by holo-[acyl-carrier protein] synthase: VVMO6_00478; enterobactin synthetase component D / holo-[acyl-carrier protein] synthase: VVMO6_04197.
* Acyl-carrier protein <=> Pantetheine 4'-phosphate. Acyl-carrier protein + H2O <=> Pantetheine 4'-phosphate + Apo-[acyl-carrier protein] (R01623, EC 3.1.4.14). Catalysed by acyl carrier protein phosphodiesterase: VVMO6_03723.
* Pantetheine 4'-phosphate <=> Dephospho-CoA. Dephospho-CoA + H2O <=> Pantetheine 4'-phosphate + AMP (R03036, EC 3.6.1.9). Catalysed by nucleoside triphosphate diphosphatase: VVMO6_00486.
* Acetoacetyl-CoA <=> Acetoacetate. ATP + Acetoacetate + CoA <=> AMP + Diphosphate + Acetoacetyl-CoA (R01357, EC 6.2.1.16). Catalysed by acetoacetyl-CoA synthetase: VVMO6_03926.
* (S)-3-Hydroxybutanoyl-CoA <=> (R)-3-Hydroxybutanoyl-CoA (R03276, EC 5.1.2.3). Catalysed by 3-hydroxyacyl-CoA dehydrogenase / enoyl-CoA hydratase / 3-hydroxybutyryl-CoA epimerase: VVMO6_00859; 3-hydroxyacyl-CoA dehydrogenase / enoyl-CoA hydratase / 3-hydroxybutyryl-CoA epimerase / enoyl-CoA isomerase: VVMO6_02953.
* (R)-3-Hydroxybutanoyl-CoA <=> Poly-beta-hydroxybutyrate. n (R)-3-Hydroxybutanoyl-CoA <=> Poly-beta-hydroxybutyrate + n CoA (R04254, EC 2.3.1.304). Catalysed by poly[(R)-3-hydroxyalkanoate] polymerase subunit PhaC: VVMO6_04112.
* Crotonoyl-CoA <=> Butanoyl-CoA. Butanoyl-CoA + NAD+ <=> Crotonoyl-CoA + NADH + H+ (R01171, EC 1.3.1.44). Catalysed by enoyl-[acyl-carrier protein] reductase / trans-2-enoyl-CoA reductase (NAD+): VVMO6_01780, VVMO6_03758.
* Propanoyl-CoA <=> Propanoyl phosphate. Propanoyl-CoA + Orthophosphate <=> Propanoyl phosphate + CoA (R00921, EC 2.3.1.8). Catalysed by phosphate acetyltransferase: VVMO6_01095.
* Propanoyl-CoA <=> 2-Methylacetoacetyl-CoA. Propanoyl-CoA + Acetyl-CoA <=> CoA + 2-Methylacetoacetyl-CoA (R00927, EC 2.3.1.16). Catalysed by acetyl-CoA acyltransferase: VVMO6_00858, VVMO6_02954.
* Propanoyl-CoA <=> Enzyme N6-(S-propyldihydrolipoyl)lysine. Propanoyl-CoA + Enzyme N6-(dihydrolipoyl)lysine <=> CoA + Enzyme N6-(S-propyldihydrolipoyl)lysine (R10998, EC 2.3.1.168). Catalysed by 2-oxoisovalerate dehydrogenase E2 component (dihydrolipoyl transacylase): VVMO6_03940.
* 2,5-Dichloro-4-oxohex-2-enedioate <=> 2,5-Dichloro-carboxymethylenebut-2-en-4-olide. 2,5-Dichloro-carboxymethylenebut-2-en-4-olide + H2O <=> 2,5-Dichloro-4-oxohex-2-enedioate (R06835, EC 3.1.1.45). Catalysed by carboxymethylenebutenolidase: VVMO6_03871.
* Fumarate <=> L-Aspartate. L-Aspartate <=> Fumarate + Ammonia (R00490, EC 4.3.1.1). Catalysed by aspartate ammonia-lyase: VVMO6_00199.
* L-Glutamate <=> L-Glutamine. L-Glutamine + H2O <=> L-Glutamate + Ammonia (R00256, EC 3.5.1.2, 6.3.5.5). Catalysed by glutaminase: VVMO6_00425; carbamoyl-phosphate synthase large subunit: VVMO6_02564; carbamoyl-phosphate synthase small subunit: VVMO6_02565.
* L-Glutamate <=> D-Glutamate (R00260, EC 5.1.1.3). Catalysed by glutamate racemase: VVMO6_00148.
* 2-Oxoglutarate <=> L-Glutamate. 2 L-Glutamate + NADP+ <=> L-Glutamine + 2-Oxoglutarate + NADPH + H+ (R00114, EC 1.4.1.13). Catalysed by glutamate synthase (NADPH) large chain: VVMO6_02552, VVMO6_02554; glutamate synthase (NADPH) small chain: VVMO6_02553, VVMO6_02555.
* L-Glutamate <=> (S)-1-Pyrroline-5-carboxylate. (S)-1-Pyrroline-5-carboxylate + NAD+ + 2 H2O <=> L-Glutamate + NADH + H+ (R00707, EC 1.2.1.88). Catalysed by RHH-type transcriptional regulator, proline utilization regulon repressor / proline dehydrogenase / delta 1-pyrroline-5-carboxylate dehydrogenase: VVMO6_04509.
* 2-Oxoglutarate <=> L-Glutamate. L-Glutamate + NAD+ + H2O <=> 2-Oxoglutarate + Ammonia + NADH + H+ (R00243, EC 1.4.1.2). Catalysed by glutamate dehydrogenase: VVMO6_01541.
* (4R)-4-Hydroxy-2-oxoglutarate <=> L-erythro-4-Hydroxyglutamate. L-erythro-4-Hydroxyglutamate + 2-Oxoglutarate <=> (4R)-4-Hydroxy-2-oxoglutarate + L-Glutamate (R05052, EC 2.6.1.1). Catalysed by aspartate aminotransferase: VVMO6_03813.
* L-erythro-4-Hydroxyglutamate <=> L-1-Pyrroline-3-hydroxy-5-carboxylate. L-1-Pyrroline-3-hydroxy-5-carboxylate + NAD+ + 2 H2O <=> L-erythro-4-Hydroxyglutamate + NADH + H+ (R04444, EC 1.2.1.88). Catalysed by RHH-type transcriptional regulator, proline utilization regulon repressor / proline dehydrogenase / delta 1-pyrroline-5-carboxylate dehydrogenase: VVMO6_04509.
* L-erythro-4-Hydroxyglutamate <=> L-1-Pyrroline-3-hydroxy-5-carboxylate. L-1-Pyrroline-3-hydroxy-5-carboxylate + NADP+ + 2 H2O <=> L-erythro-4-Hydroxyglutamate + NADPH + H+ (R04445, EC 1.2.1.88). Catalysed by RHH-type transcriptional regulator, proline utilization regulon repressor / proline dehydrogenase / delta 1-pyrroline-5-carboxylate dehydrogenase: VVMO6_04509.
* L-erythro-4-Hydroxyglutamate <=> L-4-Hydroxyglutamate semialdehyde. L-erythro-4-Hydroxyglutamate + NADH + H+ <=> L-4-Hydroxyglutamate semialdehyde + NAD+ + H2O (R05051, EC 1.2.1.88). Catalysed by RHH-type transcriptional regulator, proline utilization regulon repressor / proline dehydrogenase / delta 1-pyrroline-5-carboxylate dehydrogenase: VVMO6_04509.
* L-Serine + Glyoxylate <=> Glycine + Hydroxypyruvate. L-Serine + Pyruvate <=> Hydroxypyruvate + L-Alanine (R00585, EC 2.6.1.51). Catalysed by alanine-glyoxylate transaminase / serine-glyoxylate transaminase / serine-pyruvate transaminase: VVMO6_00355.
* Pyridoxine <=> Pyridoxine phosphate. ATP + Pyridoxine <=> ADP + Pyridoxine phosphate (R01909, EC 2.7.1.35). Catalysed by pyridoxine kinase: VVMO6_03044, VVMO6_04257.
* Glycine <=> L-2-Amino-3-oxobutanoic acid. Acetyl-CoA + Glycine <=> CoA + L-2-Amino-3-oxobutanoic acid (R00371, EC 2.3.1.29). Catalysed by glycine C-acetyltransferase: VVMO6_03258.
* Glycine <=> L-Threonine. L-Threonine <=> Glycine + Acetaldehyde (R00751, EC 4.1.2.48). Catalysed by threonine aldolase: VVMO6_03503.
* L-Threonine <=> L-2-Amino-3-oxobutanoic acid. L-Threonine + NAD+ <=> L-2-Amino-3-oxobutanoic acid + NADH + H+ (R01465, EC 1.1.1.103). Catalysed by threonine 3-dehydrogenase: VVMO6_03259.
* Ammonia <=> Hydroxylamine. Ammonia + NAD+ + H2O <=> Hydroxylamine + NADH + H+ (R00143, EC 1.7.99.1). Catalysed by hydroxylamine reductase: VVMO6_01810.
* Acetate <=> Acetyl adenylate. ATP + Acetate <=> Diphosphate + Acetyl adenylate (R00316, EC 6.2.1.1). Catalysed by acetyl-CoA synthetase: VVMO6_00187.
* Acetyl adenylate <=> Acetyl-CoA. Acetyl adenylate + CoA <=> AMP + Acetyl-CoA (R00236, EC 6.2.1.1). Catalysed by acetyl-CoA synthetase: VVMO6_00187.
* Acetaldehyde <=> Acetate. Acetaldehyde + NADP+ + H2O <=> Acetate + NADPH + H+ (R00711, EC 1.2.1.-). Catalysed by aldehyde dehydrogenase: VVMO6_04237.
* Acetaldehyde <=> Phosphonoacetaldehyde. Phosphonoacetaldehyde + H2O <=> Acetaldehyde + Orthophosphate (R00747, EC 3.11.1.1). Catalysed by phosphonoacetaldehyde hydrolase: VVMO6_03429.
* Pyruvate <=> Acetyl-CoA. Pyruvate + CoA + NAD+ <=> Acetyl-CoA + CO2 + NADH + H+ (R00209, EC 1.2.1.104). Catalysed by pyruvate dehydrogenase E1 component: VVMO6_00532; dihydrolipoyl dehydrogenase: VVMO6_00534; pyruvate dehydrogenase E2 component (dihydrolipoyllysine-residue acetyltransferase): VVMO6_00533.
* Pyruvate <=> Acetyl-CoA. Acetyl-CoA + Formate <=> CoA + Pyruvate (R00212, EC 2.3.1.54). Catalysed by formate C-acetyltransferase: VVMO6_00971.
* Pyruvate <=> (R)-Lactate. (R)-Lactate + Acceptor <=> Pyruvate + Reduced acceptor (R00297, EC 1.1.99.6). Catalysed by D-lactate dehydrogenase: VVMO6_04170.
* Pyruvate <=> (S)-Lactate. (S)-Lactate + NAD+ <=> Pyruvate + NADH + H+ (R00703, EC 1.1.1.27). Catalysed by L-lactate dehydrogenase: VVMO6_03234.
* Pyruvate <=> (R)-Lactate. (R)-Lactate + NAD+ <=> Pyruvate + NADH + H+ (R00704, EC 1.1.1.28). Catalysed by D-lactate dehydrogenase: VVMO6_01074.
* Pyruvate <=> L-Cysteine. L-Cysteine + H2O <=> Hydrogen sulfide + Pyruvate + Ammonia (R00782, EC 4.4.1.13). Catalysed by cysteine-S-conjugate beta-lyase: VVMO6_01817; cysteine-S-conjugate beta-lyase: VVMO6_04454.
* L-Cystine <=> Thiocysteine. L-Cystine + H2O <=> Pyruvate + Ammonia + Thiocysteine (R02408, EC 4.4.1.13). Catalysed by cysteine-S-conjugate beta-lyase: VVMO6_01817; cysteine-S-conjugate beta-lyase: VVMO6_04454.
* L-Cysteate <=> 3-Sulfopyruvate. L-Cysteate + 2-Oxoglutarate <=> 3-Sulfopyruvate + L-Glutamate (R02433, EC 2.6.1.1). Catalysed by aspartate aminotransferase: VVMO6_03813.
* D-Alanine <=> D-Alanyl-D-alanine. ATP + 2 D-Alanine <=> ADP + Orthophosphate + D-Alanyl-D-alanine (R01150, EC 6.3.2.4). Catalysed by D-alanine-D-alanine ligase: VVMO6_03772.
* Pyruvate <=> Mercaptopyruvate. Mercaptopyruvate + Thioredoxin <=> Hydrogen sulfide + Pyruvate + Thioredoxin disulfide (R03105, EC 2.8.1.2). Catalysed by thiosulfate/3-mercaptopyruvate sulfurtransferase: VVMO6_04009.
* L-Cysteine <=> D-Cysteine (R00903, EC 5.1.1.10). Catalysed by amino-acid racemase: VVMO6_03946.
* 3-Sulfinylpyruvate <=> 3-Sulfino-L-alanine. 3-Sulfino-L-alanine + 2-Oxoglutarate <=> 3-Sulfinylpyruvate + L-Glutamate (R02619, EC 2.6.1.1). Catalysed by aspartate aminotransferase: VVMO6_03813.
* L-Cysteine + [Enzyme]-cysteine <=> [Enzyme]-S-sulfanylcysteine. [Enzyme]-cysteine + L-Cysteine <=> [Enzyme]-S-sulfanylcysteine + L-Alanine (R07460, EC 2.8.1.7). Catalysed by cysteine desulfurase: VVMO6_02439.
* Mercaptopyruvate <=> L-Cysteine. L-Cysteine + 2-Oxoglutarate <=> Mercaptopyruvate + Glutamate (R00896, EC 2.6.1.1). Catalysed by aspartate aminotransferase: VVMO6_03813.
* Phosphoenolpyruvate <=> Pyruvate. Nucleoside triphosphate + Pyruvate <=> NDP + Phosphoenolpyruvate (R02320, EC 2.7.1.40). Catalysed by pyruvate kinase: VVMO6_01929, VVMO6_02638, VVMO6_03706.
* Oxaloacetate <=> L-Aspartate. L-Aspartate + H2O + Oxygen <=> Oxaloacetate + Ammonia + Hydrogen peroxide (R00357, EC 1.4.3.16). Catalysed by L-aspartate oxidase: VVMO6_00467.
* Oxaloacetate <=> Pyruvate. Oxaloacetate + 2 Sodium cation <=> Pyruvate + CO2 + 2 Sodium cation (R12212, EC 7.2.4.2). Catalysed by oxaloacetate decarboxylase (Na+ extruding) subunit alpha: VVMO6_00506; oxaloacetate decarboxylase (Na+ extruding) subunit gamma: VVMO6_00505; carboxybiotin decarboxylase: VVMO6_00507.
* Glyoxylate <=> Glycolate. Glycolate + NAD+ <=> Glyoxylate + NADH + H+ (R00717, EC 1.1.1.29). Catalysed by glycerate dehydrogenase: VVMO6_00389.
* 2-Oxoglutarate <=> Succinyl-CoA. 2-Oxoglutarate + CoA + NAD+ <=> Succinyl-CoA + CO2 + NADH + H+ (R08549, EC 1.2.1.105). Catalysed by 2-oxoglutarate dehydrogenase E1 component: VVMO6_02195; dihydrolipoyl dehydrogenase: VVMO6_00534; 2-oxoglutarate dehydrogenase E2 component (dihydrolipoamide succinyltransferase): VVMO6_02194.
* D-Glutamate <=> D-Glutamine. D-Glutamine + H2O <=> D-Glutamate + Ammonia (R01579, EC 3.5.1.2). Catalysed by glutaminase: VVMO6_00425.
* L-Glutamine <=> D-Glutamine (R00579, EC 5.1.1.10). Catalysed by amino-acid racemase: VVMO6_03946.
* 5'-Methylthioadenosine <=> 5'-S-Methyl-5'-thioinosine. 5'-Methylthioadenosine + H2O <=> 5'-S-Methyl-5'-thioinosine + Ammonia (R09660, EC 3.5.4.31). Catalysed by 5-methylthioadenosine/S-adenosylhomocysteine deaminase: VVMO6_00250.
* 2-Methylprop-2-enoyl-CoA <=> (S)-3-Hydroxyisobutyryl-CoA. 2-Methylprop-2-enoyl-CoA + H2O <=> (S)-3-Hydroxyisobutyryl-CoA (R04224, EC 4.2.1.17). Catalysed by 3-hydroxyacyl-CoA dehydrogenase / enoyl-CoA hydratase / 3-hydroxybutyryl-CoA epimerase: VVMO6_00859; 3-hydroxyacyl-CoA dehydrogenase / enoyl-CoA hydratase / 3-hydroxybutyryl-CoA epimerase / enoyl-CoA isomerase: VVMO6_02953.
* (S)-3-Hydroxyisobutyrate <=> (S)-Methylmalonate semialdehyde. (S)-3-Hydroxyisobutyrate + NAD+ <=> (S)-Methylmalonate semialdehyde + NADH + H+ (R05066, EC 1.1.1.31). Catalysed by 3-hydroxyisobutyrate dehydrogenase: VVMO6_03403, VVMO6_03954.
* (S)-Methylmalonate semialdehyde <=> Propanoyl-CoA. (S)-Methylmalonate semialdehyde + CoA + NAD+ <=> Propanoyl-CoA + CO2 + NADH + H+ (R00935, EC 1.2.1.27). Catalysed by malonate-semialdehyde dehydrogenase (acetylating) / methylmalonate-semialdehyde dehydrogenase: VVMO6_03958.
* 2-Methylpropanoyl-CoA <=> [Dihydrolipoyllysine-residue (2-methylpropanoyl)transferase] S-(2-methylpropanoyl)dihydrolipoyllysine. 2-Methylpropanoyl-CoA + Enzyme N6-(dihydrolipoyl)lysine <=> CoA + [Dihydrolipoyllysine-residue (2-methylpropanoyl)transferase] S-(2-methylpropanoyl)dihydrolipoyllysine (R02662, EC 2.3.1.168). Catalysed by 2-oxoisovalerate dehydrogenase E2 component (dihydrolipoyl transacylase): VVMO6_03940.
* (9Z,12Z,15Z)-Octadecatrienoic acid <=> Phosphatidylcholine. Phosphatidylcholine + H2O <=> 1-Acyl-sn-glycero-3-phosphocholine + (9Z,12Z,15Z)-Octadecatrienoic acid (R07859, EC 3.1.1.4). Catalysed by phospholipase A1/A2: VVMO6_01752.
* (9Z,12Z,15Z)-Octadecatrienoic acid <=> Phosphatidylcholine. Phosphatidylcholine + H2O <=> 2-Acyl-sn-glycero-3-phosphocholine + (9Z,12Z,15Z)-Octadecatrienoic acid (R07860, EC 3.1.1.32). Catalysed by phospholipase A1/A2: VVMO6_01752.
* D-Phenylalanine <=> Phenylpyruvate. D-Phenylalanine + H2O + Quinone <=> Phenylpyruvate + Ammonia + Hydroquinone (R01374, EC 1.4.5.1). Catalysed by D-amino-acid dehydrogenase: VVMO6_02414.
* Phenylpyruvate <=> 2-Hydroxyphenylacetate. Phenylpyruvate + Oxygen <=> 2-Hydroxyphenylacetate + CO2 (R01372, EC 1.13.11.27). Catalysed by 4-hydroxyphenylpyruvate dioxygenase: VVMO6_01723.
* L-Phenylalanine <=> N-Acetyl-L-phenylalanine. Acetyl-CoA + L-Phenylalanine <=> CoA + N-Acetyl-L-phenylalanine (R00693, EC 2.3.1.53). Catalysed by L-phenylalanine/L-methionine N-acetyltransferase: VVMO6_03299.
* L-Phenylalanine <=> 2-Phenylacetamide. L-Phenylalanine + Oxygen <=> 2-Phenylacetamide + CO2 (R00698, EC 1.11.1.21). Catalysed by catalase-peroxidase: VVMO6_01712.
* L-Phenylalanine <=> L-Tyrosine. Tetrahydrobiopterin + L-Phenylalanine + Oxygen <=> Dihydrobiopterin + L-Tyrosine + H2O (R01795, EC 1.14.16.1). Catalysed by phenylalanine-4-hydroxylase: VVMO6_03925.
* Mandelonitrile <=> Prunasin. Prunasin + H2O <=> Mandelonitrile + D-Glucose (R02558, EC 3.2.1.21). Catalysed by beta-glucosidase: VVMO6_03115; beta-glucosidase: VVMO6_03098.
* Prunasin <=> Amygdalin. Prunasin + D-Glucose <=> Amygdalin + H2O (R02985, EC 3.2.1.21). Catalysed by beta-glucosidase: VVMO6_03115; beta-glucosidase: VVMO6_03098.
* Quercetin <=> Isoquercitrin. Isoquercitrin + H2O <=> Quercetin + beta-D-Glucose (R13065, EC 3.2.1.21). Catalysed by beta-glucosidase: VVMO6_03115; beta-glucosidase: VVMO6_03098.
* 4-Coumaryl alcohol <=> p-Hydroxyphenyl lignin (R04007, EC 1.11.1.21). Catalysed by catalase-peroxidase: VVMO6_01712.
* Coniferyl alcohol <=> Guaiacyl lignin (R02596, EC 1.11.1.21). Catalysed by catalase-peroxidase: VVMO6_01712.
* Sinapyl alcohol <=> Syringyl lignin (R03919, EC 1.11.1.21). Catalysed by catalase-peroxidase: VVMO6_01712.
* Itaconate <=> Itaconyl-CoA. ATP + Itaconate + CoA <=> ADP + Orthophosphate + Itaconyl-CoA (R02404, EC 6.2.1.5). Catalysed by succinyl-CoA synthetase alpha subunit: VVMO6_02192; succinyl-CoA synthetase beta subunit: VVMO6_02193.
* Glycerone phosphate <=> Methylglyoxal. Glycerone phosphate <=> Methylglyoxal + Orthophosphate (R01016, EC 4.2.3.3). Catalysed by methylglyoxal synthase: VVMO6_03619.
* GTP <=> GMP. GTP + H2O <=> GMP + Diphosphate (R00426, EC 3.6.1.9). Catalysed by nucleoside triphosphate diphosphatase: VVMO6_00486.
* GTP <=> Guanosine 3'-diphosphate 5'-triphosphate. ATP + GTP <=> AMP + Guanosine 3'-diphosphate 5'-triphosphate (R00429, EC 2.7.6.5). Catalysed by GTP pyrophosphokinase: VVMO6_00485; GTP diphosphokinase / guanosine-3',5'-bis(diphosphate) 3'-diphosphatase: VVMO6_02846.
* Guanosine 3'-diphosphate 5'-triphosphate <=> Guanosine 3',5'-bis(diphosphate). Guanosine 3'-diphosphate 5'-triphosphate + H2O <=> Guanosine 3',5'-bis(diphosphate) + Orthophosphate (R03409, EC 3.6.1.11, 3.6.1.40). Catalysed by exopolyphosphatase / guanosine-5'-triphosphate,3'-diphosphate pyrophosphatase: VVMO6_02468, VVMO6_02919.
* Guanosine 3',5'-bis(diphosphate) <=> GDP. Guanosine 3',5'-bis(diphosphate) + H2O <=> GDP + Diphosphate (R00336, EC 3.1.7.2). Catalysed by GTP diphosphokinase / guanosine-3',5'-bis(diphosphate) 3'-diphosphatase: VVMO6_02846.
* GDP <=> GTP. GTP + Pyruvate <=> GDP + Phosphoenolpyruvate (R00430, EC 2.7.1.40). Catalysed by pyruvate kinase: VVMO6_01929, VVMO6_02638, VVMO6_03706.
* GTP <=> 3',5'-Cyclic GMP. GTP <=> 3',5'-Cyclic GMP + Diphosphate (R00434, EC 4.6.1.1). Catalysed by adenylate cyclase, class 1: VVMO6_00099.
* GMP <=> Guanosine. ATP + Guanosine <=> ADP + GMP (R01228, EC 2.7.1.73). Catalysed by inosine kinase: VVMO6_01868, VVMO6_03716.
* Guanine <=> GMP. GMP + Diphosphate <=> Guanine + 5-Phospho-alpha-D-ribose 1-diphosphate (R01229, EC 2.4.2.22, 2.4.2.8). Catalysed by hypoxanthine phosphoribosyltransferase: VVMO6_00536; xanthine phosphoribosyltransferase: VVMO6_02366.
* Xanthine <=> Xanthosine 5'-phosphate. Xanthosine 5'-phosphate + Diphosphate <=> Xanthine + 5-Phospho-alpha-D-ribose 1-diphosphate (R02142, EC 2.4.2.22, 2.4.2.8). Catalysed by hypoxanthine phosphoribosyltransferase: VVMO6_00536; xanthine phosphoribosyltransferase: VVMO6_02366.
* Xanthosine 5'-phosphate <=> Xanthosine. Xanthosine 5'-phosphate + H2O <=> Xanthosine + Orthophosphate (R02719, EC 3.1.3.5). Catalysed by 5'-nucleotidase: VVMO6_03733; 5'/3'-nucleotidase: VVMO6_00494; 5'-nucleotidase / UDP-sugar diphosphatase: VVMO6_02288.
* Xanthosine <=> Xanthine. Xanthosine + Orthophosphate <=> Xanthine + alpha-D-Ribose 1-phosphate (R02297, EC 2.4.2.1). Catalysed by purine-nucleoside phosphorylase: VVMO6_03164; purine-nucleoside phosphorylase: VVMO6_00625, VVMO6_03310; purine/pyrimidine-nucleoside phosphorylase: VVMO6_03027.
* dGTP <=> dGMP. dGTP + H2O <=> dGMP + Diphosphate (R01855, EC 3.6.1.-). Catalysed by XTP/dITP diphosphohydrolase: VVMO6_00428.
* dGTP <=> Deoxyguanosine. dGTP + H2O <=> Deoxyguanosine + Triphosphate (R01856, EC 3.1.5.1). Catalysed by dGTPase: VVMO6_00921, VVMO6_02115.
* Deoxyguanosine <=> dGMP. dGMP + H2O <=> Deoxyguanosine + Orthophosphate (R01968, EC 3.1.3.5, 3.1.3.89). Catalysed by 5'-nucleotidase: VVMO6_03733; 5'/3'-nucleotidase: VVMO6_00494; 5'-deoxynucleotidase: VVMO6_02114; 5'-nucleotidase / UDP-sugar diphosphatase: VVMO6_02288.
* Deoxyguanosine <=> Guanine. Deoxyguanosine + Orthophosphate <=> Guanine + 2-Deoxy-D-ribose 1-phosphate (R01969, EC 2.4.2.1). Catalysed by purine-nucleoside phosphorylase: VVMO6_03164; purine-nucleoside phosphorylase: VVMO6_00625, VVMO6_03310.
* GTP <=> dGTP. GTP + Formate <=> dGTP + CO2 + H2O (R11633, EC 1.1.98.6). Catalysed by ribonucleoside-triphosphate reductase (formate): VVMO6_03567, VVMO6_03816.
* Dihydrofolate <=> Folate. Dihydrofolate + NAD+ <=> Folate + NADH + H+ (R02235, EC 1.5.1.3). Catalysed by dihydrofolate reductase: VVMO6_02662.
* Folate <=> Tetrahydrofolate. Tetrahydrofolate + 2 NAD+ <=> Folate + 2 NADH + 2 H+ (R00937, EC 1.5.1.3). Catalysed by dihydrofolate reductase: VVMO6_02662.
* Tetrahydrofolate <=> 10-Formyltetrahydrofolate. 10-Formyltetrahydrofolate + H2O <=> Formate + Tetrahydrofolate (R00944, EC 3.5.1.10). Catalysed by formyltetrahydrofolate deformylase: VVMO6_02180.
* Folinic acid <=> 5,10-Methenyltetrahydrofolate. ATP + Folinic acid + H+ <=> ADP + Orthophosphate + 5,10-Methenyltetrahydrofolate (R02301, EC 6.3.3.2). Catalysed by 5-formyltetrahydrofolate cyclo-ligase: VVMO6_00457.
* Tetrahydrofolate <=> 10-Formyltetrahydrofolate. L-Methionyl-tRNA + 10-Formyltetrahydrofolate <=> Tetrahydrofolate + N-Formylmethionyl-tRNA (R03940, EC 2.1.2.9). Catalysed by methionyl-tRNA formyltransferase: VVMO6_00037.
* Tetrahydrofolate <=> 5,10-Methenyltetrahydrofolate. 5'-Phosphoribosylglycinamide + 5,10-Methenyltetrahydrofolate + H2O <=> 5'-Phosphoribosyl-N-formylglycinamide + Tetrahydrofolate (R04326, EC 2.1.2.2). Catalysed by phosphoribosylglycinamide formyltransferase 1: VVMO6_00783.
* Folate <=> Tetrahydrofolate. Tetrahydrofolate + 2 NADP+ <=> Folate + 2 NADPH + 2 H+ (R00940, EC 1.5.1.3). Catalysed by dihydrofolate reductase: VVMO6_02662.
* Dihydrofolate <=> Folate. Dihydrofolate + NADP+ <=> Folate + NADPH + H+ (R02236, EC 1.5.1.3). Catalysed by dihydrofolate reductase: VVMO6_02662.
* Thiosulfate <=> Sulfite. Thiosulfate + Cyanide ion <=> Sulfite + Thiocyanate (R01931, EC 2.8.1.1). Catalysed by thiosulfate/3-mercaptopyruvate sulfurtransferase: VVMO6_04009; thiosulfate sulfurtransferase: VVMO6_00133.
* P1,P4-Bis(5'-adenosyl)tetraphosphate <=> ADP. P1,P4-Bis(5'-adenosyl)tetraphosphate + H2O <=> 2 ADP (R00125, EC 3.6.1.41). Catalysed by bis(5'-nucleosyl)-tetraphosphatase (symmetrical): VVMO6_02661.
* AMP <=> Adenine. AMP + H2O <=> Adenine + D-Ribose 5-phosphate (R00182, EC 3.2.2.4). Catalysed by pyrimidine/purine-5'-nucleotide nucleosidase: VVMO6_02338.
* Adenosine <=> Adenine. Adenosine + Orthophosphate <=> Adenine + alpha-D-Ribose 1-phosphate (R01561, EC 2.4.2.1). Catalysed by purine-nucleoside phosphorylase: VVMO6_03164; purine-nucleoside phosphorylase: VVMO6_00625, VVMO6_03310; purine-nucleoside/S-methyl-5'-thioadenosine phosphorylase / adenosine deaminase: VVMO6_02478; purine/pyrimidine-nucleoside phosphorylase: VVMO6_03027.
* AMP <=> Adenine. AMP + Diphosphate <=> Adenine + 5-Phospho-alpha-D-ribose 1-diphosphate (R00190, EC 2.4.2.7). Catalysed by adenine phosphoribosyltransferase: VVMO6_00885.
* ATP <=> AMP. ATP + H2O <=> AMP + Diphosphate (R00087, EC 3.6.1.9). Catalysed by nucleoside triphosphate diphosphatase: VVMO6_00486.
* ATP <=> 3',5'-Cyclic AMP. ATP <=> 3',5'-Cyclic AMP + Diphosphate (R00089, EC 4.6.1.1). Catalysed by adenylate cyclase, class 1: VVMO6_00099.
* 3',5'-Cyclic AMP <=> AMP. 3',5'-Cyclic AMP + H2O <=> AMP (R00191, EC 3.1.4.53). Catalysed by 3',5'-cyclic-AMP phosphodiesterase: VVMO6_02605.
* dATP <=> dADP. dATP + Pyruvate <=> dADP + Phosphoenolpyruvate (R01138, EC 2.7.1.40). Catalysed by pyruvate kinase: VVMO6_01929, VVMO6_02638, VVMO6_03706.
* dADP <=> dAMP. ATP + dAMP <=> ADP + dADP (R01547, EC 2.7.4.3). Catalysed by adenylate kinase: VVMO6_02224.
* dAMP <=> Deoxyadenosine. dAMP + H2O <=> Deoxyadenosine + Orthophosphate (R02088, EC 3.1.3.5, 3.1.3.89). Catalysed by 5'-nucleotidase: VVMO6_03733; 5'/3'-nucleotidase: VVMO6_00494; 5'-deoxynucleotidase: VVMO6_02114; 5'-nucleotidase / UDP-sugar diphosphatase: VVMO6_02288.
* Deoxyadenosine <=> Deoxyinosine. Deoxyadenosine + H2O <=> Deoxyinosine + Ammonia (R02556, EC 3.5.4.4). Catalysed by adenosine deaminase: VVMO6_03937.
* Deoxyadenosine <=> Adenine. Deoxyadenosine + Orthophosphate <=> Adenine + 2-Deoxy-D-ribose 1-phosphate (R02557, EC 2.4.2.1). Catalysed by purine-nucleoside phosphorylase: VVMO6_03164; purine-nucleoside phosphorylase: VVMO6_00625, VVMO6_03310.
* dAMP <=> Deoxyadenosine. ATP + Deoxyadenosine <=> ADP + dAMP (R02089, EC 2.7.1.76). Catalysed by deoxyadenosine/deoxycytidine kinase: VVMO6_01581.
* ATP <=> dATP. ATP + Formate <=> dATP + CO2 + H2O (R11634, EC 1.1.98.6). Catalysed by ribonucleoside-triphosphate reductase (formate): VVMO6_03567, VVMO6_03816.
* L-Methionine <=> L-Methionine S-oxide. L-Methionine + Thioredoxin disulfide + H2O <=> L-Methionine S-oxide + Thioredoxin (R02025, EC 1.8.4.14). Catalysed by L-methionine (R)-S-oxide reductase: VVMO6_01605.
* Cob(I)yrinate a,c diamide <=> Adenosyl cobyrinate a,c diamide. Cob(I)yrinate a,c diamide + ATP <=> Adenosyl cobyrinate a,c diamide + Triphosphate (R05220, EC 2.5.1.17). Catalysed by cob(I)alamin adenosyltransferase: VVMO6_01954.
* 1-(5'-Phosphoribosyl)-5-amino-4-imidazolecarboxamide <=> 5-Amino-4-imidazolecarboxyamide. 1-(5'-Phosphoribosyl)-5-amino-4-imidazolecarboxamide + Diphosphate <=> 5-Amino-4-imidazolecarboxyamide + 5-Phospho-alpha-D-ribose 1-diphosphate (R04378, EC 2.4.2.7). Catalysed by adenine phosphoribosyltransferase: VVMO6_00885.
* IMP <=> Inosine. ATP + Inosine <=> ADP + IMP (R01131, EC 2.7.1.73). Catalysed by inosine kinase: VVMO6_01868, VVMO6_03716.
* Hypoxanthine <=> Deoxyinosine. Deoxyinosine + Orthophosphate <=> Hypoxanthine + 2-Deoxy-D-ribose 1-phosphate (R02748, EC 2.4.2.1). Catalysed by purine-nucleoside phosphorylase: VVMO6_03164; purine-nucleoside phosphorylase: VVMO6_00625, VVMO6_03310.
* IMP <=> Hypoxanthine. IMP + Diphosphate <=> Hypoxanthine + 5-Phospho-alpha-D-ribose 1-diphosphate (R01132, EC 2.4.2.8). Catalysed by hypoxanthine phosphoribosyltransferase: VVMO6_00536.
* IMP <=> GMP. IMP + Ammonia + NADP+ <=> GMP + NADPH + H+ (R01134, EC 1.7.1.7). Catalysed by GMP reductase: VVMO6_04085.
* Dimethylallyl diphosphate <=> tRNA containing 6-isopentenyladenosine. Dimethylallyl diphosphate + tRNA adenine <=> Diphosphate + tRNA containing 6-isopentenyladenosine (R01122, EC 2.5.1.75). Catalysed by tRNA dimethylallyltransferase: VVMO6_00240.
* 3-Methyl-2-oxobutanoic acid <=> L-Valine. L-Valine + Pyruvate <=> 3-Methyl-2-oxobutanoic acid + L-Alanine (R01215, EC 2.6.1.66). Catalysed by valine--pyruvate aminotransferase: VVMO6_02964; alanine-synthesizing transaminase: VVMO6_02113.
* 3-Methyl-2-oxobutanoic acid <=> [Dihydrolipoyllysine-residue (2-methylpropanoyl)transferase] S-(2-methylpropanoyl)dihydrolipoyllysine. 3-Methyl-2-oxobutanoic acid + Enzyme N6-(lipoyl)lysine <=> [Dihydrolipoyllysine-residue (2-methylpropanoyl)transferase] S-(2-methylpropanoyl)dihydrolipoyllysine + CO2 (R01701, EC 1.2.4.4). Catalysed by 2-oxoisovalerate dehydrogenase E1 component subunit alpha: VVMO6_03938; 2-oxoisovalerate dehydrogenase E1 component subunit beta: VVMO6_03939.
* 2-Oxobutanoate <=> Propanoyl-CoA. 2-Oxobutanoate + CoA <=> Propanoyl-CoA + Formate (R06987, EC 2.3.1.54). Catalysed by formate C-acetyltransferase: VVMO6_00971.
* 2-Oxobutanoate <=> 2-(alpha-Hydroxypropyl)thiamine diphosphate. 2-Oxobutanoate + Thiamin diphosphate <=> 2-(alpha-Hydroxypropyl)thiamine diphosphate + CO2 (R10996, EC 1.2.4.4). Catalysed by 2-oxoisovalerate dehydrogenase E1 component subunit alpha: VVMO6_03938; 2-oxoisovalerate dehydrogenase E1 component subunit beta: VVMO6_03939.
* 2-(alpha-Hydroxypropyl)thiamine diphosphate <=> Enzyme N6-(S-propyldihydrolipoyl)lysine. 2-(alpha-Hydroxypropyl)thiamine diphosphate + Enzyme N6-(lipoyl)lysine <=> Enzyme N6-(S-propyldihydrolipoyl)lysine + Thiamin diphosphate (R10997, EC 1.2.4.4). Catalysed by 2-oxoisovalerate dehydrogenase E1 component subunit alpha: VVMO6_03938; 2-oxoisovalerate dehydrogenase E1 component subunit beta: VVMO6_03939.
* (S)-3-Methyl-2-oxopentanoic acid <=> [Dihydrolipoyllysine-residue (2-methylpropanoyl)transferase] S-(2-methylbutanoyl)dihydrolipoyllysine. (S)-3-Methyl-2-oxopentanoic acid + Enzyme N6-(lipoyl)lysine <=> [Dihydrolipoyllysine-residue (2-methylpropanoyl)transferase] S-(2-methylbutanoyl)dihydrolipoyllysine + CO2 (R04225, EC 1.2.4.4). Catalysed by 2-oxoisovalerate dehydrogenase E1 component subunit alpha: VVMO6_03938; 2-oxoisovalerate dehydrogenase E1 component subunit beta: VVMO6_03939.
* (S)-2-Methylbutanoyl-CoA <=> [Dihydrolipoyllysine-residue (2-methylpropanoyl)transferase] S-(2-methylbutanoyl)dihydrolipoyllysine. (S)-2-Methylbutanoyl-CoA + Enzyme N6-(dihydrolipoyl)lysine <=> CoA + [Dihydrolipoyllysine-residue (2-methylpropanoyl)transferase] S-(2-methylbutanoyl)dihydrolipoyllysine (R03174, EC 2.3.1.168). Catalysed by 2-oxoisovalerate dehydrogenase E2 component (dihydrolipoyl transacylase): VVMO6_03940.
* D-Fructose 1-phosphate <=> Glycerone phosphate. D-Fructose 1-phosphate <=> Glycerone phosphate + D-Glyceraldehyde (R02568, EC 4.1.2.13). Catalysed by fructose-bisphosphate aldolase, class II: VVMO6_00449.

The pathway described above: Metabolic pathways - Vibrio vulnificus MO6-24/O
KEGG pathway vvm01100
